One subsystem of Recon2.2_FBC_gene_names_fixed (PhysiCelldFBA/dfba_sbml_models), a genome-scale metabolic model of an organism or community that the file does not name: 5 reactions and 2 genes.
The model file names no subsystems; reactions are grouped by the subsystem or pathway that their identifiers have in BiGG, VMH, KEGG or MetaCyc, so a group may be only a fragment of its pathway.

- dioxygen + pyridoxine 5'-phosphate(2-) => hydrogen peroxide + pyridoxal 5'-phosphate(2-) in the cytoplasm. pyridoxine 5-phosphate oxidase, encoded by HGNC_30260.
- H2O + dioxygen + pyridoxamine 5'-phosphate(1-) => hydrogen peroxide + ammonium + pyridoxal 5'-phosphate(2-) in the cytoplasm. pyridoxamine 5-phosphate oxidase, encoded by HGNC_30260.
- H2O + dioxygen + pyridoxaminium(1+) => hydrogen peroxide + ammonium + pyridoxal in the cytoplasm. Pyridoxamine:oxygen oxidoreductase (deaminating) Vitamin B6 metabolism EC:1.4.3.5, encoded by HGNC_30260.
- H2O + dioxygen + pyridoxal => 4-pyridoxate + hydrogen peroxide in the cytoplasm. pyridoxal dehydrogenase (EC 1.2.3.8), encoded by HGNC_553.
- dioxygen + pyridoxine => hydrogen peroxide + pyridoxal in the cytoplasm. Pyridoxine:oxygen oxidoreductase (deaminating) Vitamin B6 metabolism EC:1.1.3.12, encoded by HGNC_30260.

Genes: HGNC_30260, HGNC_553

Subsystem: Vitamin B6 metabolism